iYL1228 strain model KP12782: Lipopolysaccharide Biosynthesis / Recycling
Organism: Klebsiella pneumoniae strain KP12782
43 reactions and 30 genes.

reaction | equation | compartment | EC | gene rule | PMID
Core oligosaccharide lipid A transport via ABC system (periplasm) | ATP C10H12N5O13P3 [cytosol] + Core oligosaccharide lipid A [cytosol] + H2O [cytosol] => ADP C10H12N5O10P2 [cytosol] + Core oligosaccharide lipid A [periplasm] + H+ [cytosol] + Phosphate [cytosol] | several | - | msbA [KPN_00941] | -
4-amino-4-deoxy-L-arabinotransferase (LPS lipid A modification, periplasmic face of membrane)) | Core oligosaccharide lipid A + Undecaprenyl phosphate-4-amino-4-deoxy-L-arabinose => 4-Amino-4-deoxy-L-arabinose modified core oligosaccharide lipid A + Undecaprenyl phosphate | periplasm | - | arnT [KPN_03843] | -
Undecaprenyl phosphate transport (cytoplasm to periplasm) | Undecaprenyl phosphate [periplasm] => Undecaprenyl phosphate [cytosol] | several | - | - | -
Undecaprenyl phosphate-L-Ara4FN transferase | Undecaprenyl phosphate + Uridine 5''-diphospho-{beta}-4-deoxy-4-formamido-L-arabinose => Undecaprenyl phosphate-4-amino-4-formyl-L-arabinose + UDP C9H11N2O12P2 | cytosol | - | yfbF [KPN_03846] | -
Undecaprenyl phosphate-L-Ara4FN formylase | H2O + Undecaprenyl phosphate-4-amino-4-formyl-L-arabinose => Formate + Undecaprenyl phosphate-4-amino-4-deoxy-L-arabinose | cytosol | - | - | -
Enterobacterial common antigen transferase (flippase, cytoplasm to periplasm) | Undecaprenyl-diphospho N-acetylglucosamine-N-acetylmannosaminuronate-N-acetamido-4,6-dideoxy-D-galactose [cytosol] => Undecaprenyl-diphospho N-acetylglucosamine-N-acetylmannosaminuronate-N-acetamido-4,6-dideoxy-D-galactose [periplasm] | several | - | wzx [KPN_04292] | -
Enterobacterial common antigen polymerase (periplasm) | 2 Undecaprenyl-diphospho N-acetylglucosamine-N-acetylmannosaminuronate-N-acetamido-4,6-dideoxy-D-galactose => (enterobacterial common antigen)x2 undecaprenyl-diphosphate + H+ + Undecaprenyl diphosphate | periplasm | - | wzz [KPN_04285] and wzy [KPN_04294] | -
Enterobacterial common antigen polymerase (periplasm) | (enterobacterial common antigen)x2 undecaprenyl-diphosphate + Undecaprenyl-diphospho N-acetylglucosamine-N-acetylmannosaminuronate-N-acetamido-4,6-dideoxy-D-galactose => (enterobacterial common antigen)x3 undecaprenyl-diphosphate + H+ + Undecaprenyl diphosphate | periplasm | - | wzz [KPN_04285] and wzy [KPN_04294] | -
Enterobacterial common antigen polymerase (periplasm) | (enterobacterial common antigen)x3 undecaprenyl-diphosphate + Undecaprenyl-diphospho N-acetylglucosamine-N-acetylmannosaminuronate-N-acetamido-4,6-dideoxy-D-galactose => (enterobacterial common antigen)x4 undecaprenyl-diphosphate + H+ + Undecaprenyl diphosphate | periplasm | - | wzz [KPN_04285] and wzy [KPN_04294] | -
UDP-galacturonate 4-epimerase | NAD+ + UDPgalacturonate <=> 2 H+ + NADH + UDP-D-glucuronate | cytosol | - | uge [KPN_02492] | -
UDP-glucuronate C-4'' decarboxylase | NAD+ + UDP-D-glucuronate => CO2 + NADH + UDP-4-keto-pyranose | cytosol | 1.1.1.305 | yfbG [KPN_03845] | -
UDP-4''-ketopentose:UDP-4-amino-4-deoxy-L-arabinose aminotransferase | L-Glutamate + UDP-4-keto-pyranose <=> 2-Oxoglutarate + Uridine 5''-diphospho-{beta}-4-deoxy-4-amino-L-arabinose | cytosol | 2.6.1.87 | yfbE [KPN_03847] | -
UDP-L-Ara4N formyltransferase | 10-Formyltetrahydrofolate + Uridine 5''-diphospho-{beta}-4-deoxy-4-amino-L-arabinose => H+ + 5,6,7,8-Tetrahydrofolate + Uridine 5''-diphospho-{beta}-4-deoxy-4-formamido-L-arabinose | cytosol | 2.1.2.13 | yfbG [KPN_03845] | -
KDO(2)-lipid IV A transport via vector (periplasm to extracellular) | KDO(2)-lipid IV(A) [periplasm] => KDO(2)-lipid IV(A) [extracellular space] | several | - | - | -
3-deoxy -D-manno-octulosonic -acid 8-phosphate synthase | D-Arabinose 5-phosphate + H2O + Phosphoenolpyruvate => 3-Deoxy-D-manno-octulosonate 8-phosphate + Phosphate | cytosol | 2.5.1.55 | kdsA [KPN_02230] | -
3-deoxy-manno-octulosonate-8-phosphatase | H2O + 3-Deoxy-D-manno-octulosonate 8-phosphate => 3-Deoxy-D-manno-2-octulosonate + Phosphate | cytosol | 3.1.3.45 | yrbI [KPN_03608] | -
3-deoxy-manno-octulosonate cytidylyltransferase | CTP C9H12N3O14P3 + 3-Deoxy-D-manno-2-octulosonate => CMP-3-deoxy-D-manno-octulosonate + Diphosphate | cytosol | 2.7.7.38 | kdsB [KPN_00945] | -
3-deoxy-D-manno-octulosonic acid transferase | CMP-3-deoxy-D-manno-octulosonate + 2,3,2'3'-Tetrakis(beta-hydroxymyristoyl)-D-glucosaminyl-1,6-beta-D-glucosamine 1,4'-bisphosphate => CMP C9H12N3O8P + H+ + KDO-lipid IV(A) | cytosol | 2.4.99.12 | waaA [KPN_03972] | -
3-deoxy-D-manno-octulosonic acid transferase | CMP-3-deoxy-D-manno-octulosonate + KDO-lipid IV(A) => CMP C9H12N3O8P + H+ + KDO(2)-lipid IV(A) | cytosol | 2.4.99.13 | waaA [KPN_03972] | -
Endotoxin Synthesis (lauroyl transferase) | Dodecanoyl-ACP (n-C12:0ACP) + KDO(2)-lipid IV(A) => Acyl carrier protein + KDO(2)-lipid IV(A) with laurate | cytosol | 2.3.1.241 | htrB [KPN_01068] | -
UDP-N-acetylglucosamine acyltransferase | (R)-3-Hydroxytetradecanoyl-[acyl-carrier protein] + UDP-N-acetyl-D-glucosamine <=> Acyl carrier protein + UDP-3-O-(3-hydroxytetradecanoyl)-N-acetylglucosamine | cytosol | 2.3.1.129 | lpxA [KPN_00194] | -
UDP-3-O-acetylglucosamine deacetylase | H2O + UDP-3-O-(3-hydroxytetradecanoyl)-N-acetylglucosamine => Acetate + UDP-3-O-(3-hydroxytetradecanoyl)-D-glucosamine | cytosol | 3.5.1.108 | lpxC [KPN_00100] | -
UDP-3-O-(3-hydroxymyristoyl)glucosamine acyltransferase | (R)-3-Hydroxytetradecanoyl-[acyl-carrier protein] + UDP-3-O-(3-hydroxytetradecanoyl)-D-glucosamine => Acyl carrier protein + H+ + UDP-2,3-bis(3-hydroxytetradecanoyl)glucosamine | cytosol | 2.3.1.191 | lpxD [KPN_00192] | -
Lipid A disaccaride synthase | 2,3-Bis(3-hydroxytetradecanoyl)-beta-D-glucosaminyl 1-phosphate + UDP-2,3-bis(3-hydroxytetradecanoyl)glucosamine => H+ + Lipid A Disaccharide + UDP C9H11N2O12P2 | cytosol | 2.4.1.182 | lpxB [KPN_00195] | -
UDP-sugar hydrolase | H2O + UDP-2,3-bis(3-hydroxytetradecanoyl)glucosamine => 2 H+ + 2,3-Bis(3-hydroxytetradecanoyl)-beta-D-glucosaminyl 1-phosphate + UMP C9H11N2O9P | cytosol | 3.6.1.54 | ybbF [KPN_00480] | -
Endotoxin Synthesis (myristoyl transferase) | KDO(2)-lipid IV(A) with laurate + Myristoyl-ACP (n-C14:0ACP) => Acyl carrier protein + KDO(2)-lipid (A) | cytosol | 2.3.1.243 | msbB [KPN_02370] | -
Heptosyltransferase I (LPS core synthesis) | ADP-L-glycero-D-manno-heptose + KDO(2)-lipid (A) => ADP C10H12N5O10P2 + H+ + Heptosyl-kdo2-lipidA | cytosol | 2.4 | waaC [KPN_03965] | -
Heptosyltransferase II (LPS core synthesis) | ADP-L-glycero-D-manno-heptose + Heptosyl-kdo2-lipidA => ADP C10H12N5O10P2 + H+ + Heptosyl-heptosyl-kdo2-lipidA | cytosol | 2 | waaF [KPN_03964] | -
Lipid A transport via ABC system (periplasm) | ATP C10H12N5O13P3 [cytosol] + H2O [cytosol] + KDO(2)-lipid (A) [cytosol] => ADP C10H12N5O10P2 [cytosol] + H+ [cytosol] + KDO(2)-lipid (A) [periplasm] + Phosphate [cytosol] | several | - | msbA [KPN_00941] | -
Phosphoethanolamine transferase (c-C16:1) | KDO(2)-lipid (A) + Phosphatidylethanolamine (dihexadec-9enoyl, n-C16:1) => 1,2-Diacyl-sn-glycerol (dihexadec-9-enoyl, n-C16:1) + Phosphoethanolamine KDO(2)-lipid (A) | periplasm | - | yhjW [KPN_03904] | -
Phosphoethanolamine transferase (c-C16:1) | KDO(2)-lipid (A) + Phosphatidylethanolamine (dioctadec-11-enoyl, n-C18:1) => 1,2-Diacyl-sn-glycerol (dioctadec-11-enoyl, n-C18:1) + Phosphoethanolamine KDO(2)-lipid (A) | periplasm | - | yhjW [KPN_03904] | -
Endotoxin Synthesis (palmitoleoyl ACP) | Cis-hexadec-9-enoyl-[acyl-carrier protein] (n-C16:1) + KDO(2)-lipid IV(A) => Acyl carrier protein + KDO(2)-lipid IV(A) with palmitoleoyl | cytosol | - | KPN_01167 | -
Endotoxin Synthesis (myristoyl transferase) | KDO(2)-lipid IV(A) with palmitoleoyl + Myristoyl-ACP (n-C14:0ACP) => Acyl carrier protein + Cold adapted KDO(2)-lipid (A) | cytosol | - | msbB [KPN_02370] | -
Lipid (cold) A transport via ABC system (periplasm) | ATP C10H12N5O13P3 [cytosol] + H2O [cytosol] + Cold adapted KDO(2)-lipid (A) [cytosol] => ADP C10H12N5O10P2 [cytosol] + H+ [cytosol] + Cold adapted KDO(2)-lipid (A) [periplasm] + Phosphate [cytosol] | several | - | msbA [KPN_00941] | -
Cold lipid A transport via vector (periplasm to extracellular) | Cold adapted KDO(2)-lipid (A) [periplasm] => Cold adapted KDO(2)-lipid (A) [extracellular space] | several | - | - | -
Core oligosaccharide lipid A:hexadecanoate transferase (n-C16:0) (extracellular membrane) | Core oligosaccharide lipid A + H+ + Hexadecanoate (n-C16:0) => H2O + Hepta-acylated core oligosaccharide lipid A (E. coli) | extracellular space | - | crcA [KPN_00655] | -
Lipid A:hexadecanoate transferase (n-C16:0) (extracellular membrane) | H+ + Hexadecanoate (n-C16:0) + KDO(2)-lipid (A) => H2O + Hepta-acylated KDO(2)-lipid (A) | extracellular space | - | crcA [KPN_00655] | -
Sedoheptulose 7-phosphate isomerase | Sedoheptulose 7-phosphate => D-Glycero-D-manno-heptose 7-phosphate | cytosol | 5.3.1.28 | lpcA [KPN_00236] | -
D-glycero-D-manno-heptose 7-phosphate kinase | ATP C10H12N5O13P3 + D-Glycero-D-manno-heptose 7-phosphate => ADP C10H12N5O10P2 + D-Glycero-D-manno-heptose 1,7-bisphosphate + H+ | cytosol | - | ygiE [KPN_03453] | -
D-glycero-D-manno-heptose 1,7-bisphosphate phosphatase | D-Glycero-D-manno-heptose 1,7-bisphosphate + H2O => D-Glycero-D-manno-heptose 1-phosphate + Phosphate | cytosol | - | gmhB [KPN_00214] | -
D-glycero-D-manno-hepose 1-phosphate adenyltransferase | ATP C10H12N5O13P3 + D-Glycero-D-manno-heptose 1-phosphate + H+ => ADP-D-glycero-D-manno-heptose + Diphosphate | cytosol | 2.7.7.70 | ygiE [KPN_03453] | -
ADP-D-glycero-D-manno-heptose epimerase | ADP-D-glycero-D-manno-heptose => ADP-L-glycero-D-manno-heptose | cytosol | 5.1.3.20 | hldD [KPN_03963] | -
Heptosyltransferase III (LPS core synthesis) | ADP-L-glycero-D-manno-heptose + Phospho-heptosyl-heptosyl-kdo2-lipidA => ADP C10H12N5O10P2 + H+ + Heptosyl-phospho-heptosyl-heptosyl-kdo2-lipidA | cytosol | - | waaQ [KPN_03968] | -

Genes: hldD, msbA, wzz, wzy, wzx, htrB, msbB, KPN_01167, uge, ygiE, gmhB, waaC, waaF, waaQ, kdsB, yrbI, kdsA, arnT, crcA, lpxB, waaA, yhjW, lpcA, lpxD, lpxA, yfbG, yfbE, lpxC, yfbF, ybbF